One subsystem of AGORA2 Escherichia coli P0299438 8, a genome-scale metabolic model of Escherichia coli P0299438 8, version 2.01: 8 reactions and 10 genes.

reaction | equation | compartment | EC | gene rule | PMID
Adenosine phosphosulfate reductase (Menaquinol) | Menaquinol 8 + Phosphoadenosine phosphosulfate -> 2 proton + Menaquinone 8 + adenosine 3,5-bismonophosphate(4-) + Sulfite | cytosol | 1.8.4.8 | 1116043.3.3178_12.peg | -
sulfite reductase (NADPH2) | 5 proton + 3 Nicotinamide adenine dinucleotide phosphate - reduced + Sulfite -> 3 Water + Hydrogen sulfide + 3 Nicotinamide adenine dinucleotide phosphate | cytosol | 1.8.1.2 | 1116043.3.3179_14.peg or 1116043.3.3180_15.peg | -
Thiosulfate Sulfurtransferase | hydrogen cyanide + thiosulfate(2-) <-> proton + Sulfite + thiocyanate | cytosol | 2.8.1.1 | ECP02994388_RS20415 | -
Sulfate adenyltransferase | ATP + GTP + Water + sulfate -> 5-adenylyl sulfate(2-) + GDP + hydrogenphosphate + Diphosphate | cytosol | 2.7.7.4 | ECP02994388_RS16360 and ECP02994388_RS16355 | -
Taurine dioxygenase | 2-Oxoglutarate + O2 + Taurine -> Aminoacetaldehyde + Carbon dioxide + proton + Sulfite + Succinate | cytosol | 1.14.11.17 | ECP02994388_RS03160 | -
FMN-dependent monooxygenase taurine | Reduced FMN + O2 + Taurine -> Aminoacetaldehyde + FMN + Water + proton + Sulfite | cytosol | - | ECP02994388_RS06445 | -
AMP,sulfite:thioredoxin-disulfide oxidoreductase(adenosine-5-phosphosulfate-forming) | Water + Phosphoadenosine phosphosulfate + Reduced thioredoxin -> AMP + 2 proton + hydrogenphosphate + Sulfite + Oxidized thioredoxin | cytosol | 1.8.4.10 | unknown gene and ECP02994388_RS16415 | -
Thioredoxin reductase (EC 1.8.1.9) | proton + Nicotinamide adenine dinucleotide phosphate - reduced + Oxidized thioredoxin <-> Nicotinamide adenine dinucleotide phosphate + Reduced thioredoxin | cytosol | 1.8.1.9 | ECP02994388_RS06200 | -

Subsystem: Sulfur metabolism